Peptidoglycan biosynthesis in Lactobacillus helveticus
Subsystem of Lactobacillus helveticus strain AJT (Tjmoutinho/Lactobacillus), a genome-scale metabolic model of Lactobacillus helveticus. It holds 7 reactions and 4 genes.
The model file names no subsystems; reactions are grouped by the subsystem or pathway that their identifiers have in BiGG, VMH, KEGG or MetaCyc, so a group may be only a fragment of its pathway.

- ATP + L-Lysine + UDP-N-acetylmuramoyl-L-alanyl-D-glutamate <-> ADP + Phosphate + H+ + UDP-N-acetylmuramoyl-L-alanyl-D-glutamyl-L-lysine in the cytosol. UDP-N-acetylmuramoyl-L-alanyl-D-glutamate:L-lysine gamma-ligase (ADP-forming) (EC 6.3.2.7), encoded by 1587__SBML_DOT5SBML_DOT__peg_._310.
- H2O + Bactoprenyl diphosphate -> Phosphate + 2 H+ + Undecaprenylphosphate in the cytosol. Undecaprenyl-diphosphate phosphohydrolase (EC 3.6.1.27), no gene assigned.
- Undecaprenylphosphate + UDPMurAc(oyl-L-Ala-D-gamma-Glu-L-Lys-D-Ala-D-Ala) <-> UMP + MurAc(oyl-L-Ala-D-gamma-Glu-L-Lys-D-Ala-D-Ala)-diphospho- undecaprenol in the cytosol. UDPMurAc(oyl-L-Ala-D-gamma-Glu-L-Lys-D-Ala-D-Ala):undecaprenyl-phosphate phospho-N-acetylmuramoyl-pentapeptide-transferase (EC 2.7.8.13), encoded by 1587__SBML_DOT5SBML_DOT__peg_._1110.
- Undecaprenylphosphate + UDP-N-acetylmuramoyl-L-alanyl-D-glutamyl-6-carboxy-L-lysyl-D-alanyl- D-alanine <-> UMP + Undecaprenyl-diphospho-N-acetylmuramoyl-L-alanyl-D-glutamyl-meso-2-6-diaminopimeloyl-D-alanyl-D-alanine in the cytosol. UDP-N-acetylmuramoyl-L-alanyl-gamma-D-glutamyl-meso-2,6-diaminopimeloyl-D-alanyl-D-alanine:undecaprenyl-phosphate phospho-N-acetylmuramoyl-pentapeptide-transferase (EC 2.7.8.13), encoded by 1587__SBML_DOT5SBML_DOT__peg_._1110.
- UDP-N-acetylglucosamine + Undecaprenyl-diphospho-N-acetylmuramoyl-L-alanyl-D-glutamyl-meso-2-6-diaminopimeloyl-D-alanyl-D-alanine <-> UDP + Undecaprenyl-diphospho-N-acetylmuramoyl--N-acetylglucosamine-L-ala-D-glu-meso-2-6-diaminopimeloyl-D-ala-D-ala in the cytosol. UDP-N-acetyl-D-glucosamine:undecaprenyl-diphospho-N-acetylmuramoyl-L-alanyl-gamma-D-glutamyl-meso-2,6-diaminopimeloyl-D-alanyl-D-alanine 4-beta-N-acetylglucosaminlytransferase (EC 2.4.1.227), encoded by 1587__SBML_DOT5SBML_DOT__peg_._1108.
- UDP-N-acetylglucosamine + MurAc(oyl-L-Ala-D-gamma-Glu-L-Lys-D-Ala-D-Ala)-diphospho- undecaprenol <-> UDP + Undecaprenyl-diphospho-N-acetylmuramoyl-(N-acetylglucosamine)-L-alanyl-gamma-D-glutamyl-L-lysyl-D-alanyl-D-alanine in the cytosol. UDP-N-acetyl-D-glucosamine:N-acetyl-alpha-D-muramyl(oyl-L-Ala-gamma-D-Glu-L-Lys-D-Ala-D-Ala)-diphosphoundecaprenol 4-beta-N-acetylglucosaminlytransferase (EC 2.4.1.227), encoded by 1587__SBML_DOT5SBML_DOT__peg_._1108.
- ATP + NH3 + Undecaprenyl-diphospho-N-acetylmuramoyl-(N-acetylglucosamine)-L-alanyl-gamma-D-glutamyl-L-lysyl-D-alanyl-D-alanine -> ADP + Phosphate + H+ + Undecaprenyl-diphospho-N-acetylmuramoyl-(N-acetylglucosamine)-L-alanyl-D-isoglutaminyl-L-lysyl-D-alanyl-D-alanine in the cytosol. Undecaprenyl-diphospho-N-acetylmuramoyl-(N-acetylglucosamine)-L-alanyl-gamma-D-glutamyl-L-lysyl-D-alanyl-D-alanine:ammonia ligase (ADP-forming) (EC 6.3.5.-), encoded by 1587__SBML_DOT5SBML_DOT__peg_._320.

Genes: 1587__SBML_DOT5SBML_DOT__peg_._1108, 1587__SBML_DOT5SBML_DOT__peg_._1110, 1587__SBML_DOT5SBML_DOT__peg_._310, 1587__SBML_DOT5SBML_DOT__peg_._320